One subsystem of Listeria_grayi_DSM_20601 (opencobra/cobratoolbox), a genome-scale metabolic model of Listeria grayi DSM 20601: 20 reactions and 16 genes.

reaction | equation | compartment | EC | gene rule | PMID
homoserine O-trans-acetylase | Acetyl-CoA + L-homoserine <=> O-Acetyl-L-homoserine + CoA | cytosol | 2.3.1.31 | 525367.9.peg.1519 | -
O-Acetyl-L-homoserine succinate-lyase (adding cysteine) | O-Acetyl-L-homoserine + L-cysteine => acetate + L-cystathionine + H+ | cytosol | 2.5.1.48 | 525367.9.peg.630 | -
cysteine synthase (Thiosulfate) | O-Acetyl-L-serine + Reduced thioredoxin + thiosulfate(2-) <=> acetate + L-cysteine + H+ + Sulfite + Oxidized thioredoxin | cytosol | - | 525367.9.peg.163 or 525367.9.peg.2131 | -
Cysteine Desulfhydrase | L-cysteine + H2O => Hydrogen sulfide + Ammonium + pyruvate | cytosol | 4.4.1.1, 4.4.1.28, 4.4.1.8 | 525367.9.peg.162 or 525367.9.peg.629 | -
cysteine synthase | O-Acetyl-L-serine + Hydrogen sulfide => acetate + L-cysteine + H+ | cytosol | 2.5.1.47, 2.5.1.65 | 525367.9.peg.163 or 525367.9.peg.2131 | -
O-succinylhomoserine lyase reversible | L-cysteine + O-Succinyl-L-homoserine <=> L-cystathionine + H+ + Succinate | cytosol | - | 525367.9.peg.630 | -
Cystathionine G-Lyase | L-cystathionine + H2O => 2-Oxobutanoate + L-cysteine + Ammonium | cytosol | 4.4.1.1 | 525367.9.peg.162 | -
O-succinylhomoserine lyase (elimination), reversible | H2O + O-Succinyl-L-homoserine <=> 2-Oxobutanoate + H+ + Ammonium + Succinate | cytosol | 2.5.1.48, 4.2.99.9, 4.3.1 | 525367.9.peg.630 | -
cystathionine b-lyase | L-cystathionine + H2O => L-homocysteine + Ammonium + pyruvate | cytosol | 4.4.1.8 | 525367.9.peg.629 | -
Cystathionine Beta-Synthase | L-homocysteine + L-serine => L-cystathionine + H2O | cytosol | 4.2.1.22 | 525367.9.peg.163 | -
5 methyltetrahydropteroyltriglutamate homocysteine S methyltransferase | 5 Methyltetrahydropteroyltri L glutamate + L-homocysteine => L-methionine + Tetrahydropteroyltri L glutamate | cytosol | - | 525367.9.peg.631 | -
Methionine Adenosyltransferase | ATP + H2O + L-methionine => S-Adenosyl-L-methionine + phosphate + Diphosphate | cytosol | 2.5.1.6 | 525367.9.peg.614 | -
Methyltransferase | 5 Methyltetrahydropteroyltri L glutamate + S-Adenosyl-L-homocysteine + H+ <=> S-Adenosyl-L-methionine + Tetrahydropteroyltri L glutamate | cytosol | - | 525367.9.peg.631 | -
S-Adenosyl-L-methionine DNA cytosine-5--methyltransferase | S-Adenosyl-L-methionine + DNA cytosine => S-Adenosyl-L-homocysteine + DNA 5-methylcytosine + H+ | cytosol | - | 525367.9.peg.161 | -
S-adenosylhomocysteine nucleosidase reversible | S-Adenosyl-L-homocysteine + H2O <=> Adenine + S-Ribosyl-L-homocysteine | cytosol | 3.2.2.9 | 525367.9.peg.407 | -
S-ribosylhomocysteine cleavage enzyme | S-Ribosyl-L-homocysteine => 4,5-dihydroxy-2,3-pentanedione + L-homocysteine | cytosol | 4.4.1.21 | 525367.9.peg.201 | -
O-succinylhomoserine lyase (H2S), irreversible | Hydrogen sulfide + O-Succinyl-L-homoserine => H+ + L-homocysteine + Succinate | cytosol | 2.5.1.-, 2.5.1.48 | 525367.9.peg.630 | -
Serine acetyltransferase (EC 2.3.1.30) | Acetyl-CoA + L-serine => O-Acetyl-L-serine + CoA | cytosol | - | 525367.9.peg.1019 or 525367.9.peg.32 | -
2-keto-4-methylthiobutyrate transamination | 2-keto-4-methylthiobutyrate + L-glutamate(1-) => 2-Oxoglutarate + L-methionine | cytosol | 2.6.1.5, 2.6.1.57 | 525367.9.peg.1187 | -
L-Serine Ammonia-Lyase Ec:4.3.1.17 | L-serine => Ammonium + pyruvate | cytosol | - | 525367.9.peg.1090 and 525367.9.peg.1091 | -

Genes: 525367.9.peg.631, 525367.9.peg.407, 525367.9.peg.161, 525367.9.peg.162, 525367.9.peg.629, 525367.9.peg.163, 525367.9.peg.2131, 525367.9.peg.1519, 525367.9.peg.614, 525367.9.peg.630, 525367.9.peg.201, 525367.9.peg.1019, 525367.9.peg.32, 525367.9.peg.1187, 525367.9.peg.1090, 525367.9.peg.1091

Subsystem: Methionine and cysteine metabolism